Nucleotide Salvage Pathway in Streptomyces coelicolor A3(2)
Subsystem of Sco-GEM (hongzhonglu/AlphaGEM), a genome-scale metabolic model of Streptomyces coelicolor A3(2). It holds 80 reactions and 48 genes.
The model file names no subsystems; reactions are grouped by the subsystem or pathway that their identifiers have in BiGG, VMH, KEGG or MetaCyc, so a group may be only a fragment of its pathway.

1. Adenosine deaminase, EC 3.5.4.4
   Adenosine + H2O + H+ → Inosine + Ammonium  (cytoplasm)
   Genes: SCO2546 or add [SCO4644] or add1 [SCO4901] or SCO5662 or add [SCO7268]
   Rhea 24411; KEGG R01560; MetaNetX MNXR95432

2. Inosine hydrolase, EC 3.2.2.8
   H2O + Inosine → Hypoxanthine + D-Ribose  (cytoplasm)
   Genes: SCO3779
   Rhea 16660; KEGG R01770; MetaNetX MNXR100844

3. hypoxanthine dehydrogenase, EC 1.17.1.4
   H2O + Hypoxanthine + Nicotinamide adenine dinucleotide ⇌ H+ + Nicotinamide adenine dinucleotide - reduced + Xanthine  (cytoplasm)
   Genes: (SCO4971 and SCO4972) or (SCO0689 and SCO0690 and SCO0691) or (SCO1132 and SCO1133 and SCO1134)
   Rhea 24673; KEGG R01768; MetaNetX MNXR100747

4. purine-nucleoside phosphorylase (Xanthosine), EC 2.4.2.1
   Phosphate + Xanthosine ⇌ alpha-D-Ribose 1-phosphate + Xanthine  (cytoplasm)
   Genes: SCO4917
   Rhea 27641; KEGG R02297; MetaNetX MNXR103349

5. purine-nucleoside phosphorylase (Adenosine), EC 2.4.2.1
   Adenosine + Phosphate ⇌ Adenine + alpha-D-Ribose 1-phosphate  (cytoplasm)
   Genes: SCO4917
   Rhea 27645; KEGG R01561; MetaNetX MNXR103343

6. purine-nucleoside phosphorylase (Guanosine), EC 2.4.2.1
   Guanosine + Phosphate ⇌ Guanine + alpha-D-Ribose 1-phosphate  (cytoplasm)
   Genes: SCO4917
   Rhea 13236; KEGG R02147; MetaNetX MNXR103345

7. guanine phosphoribosyltransferase, EC 2.4.2.8
   Guanine + 5-Phospho-alpha-D-ribose 1-diphosphate ⇌ GMP + Diphosphate  (cytoplasm)
   Genes: apt [SCO1514] or hprT [SCO3405]
   Rhea 25427; KEGG R01229; MetaNetX MNXR100409

8. purine-nucleoside phosphorylase (Deoxyguanosine), EC 2.4.2.1
   Deoxyguanosine + Phosphate ⇌ 2-Deoxy-D-ribose 1-phosphate + Guanine  (cytoplasm)
   Genes: SCO4917 or deoA [SCO4890]
   Rhea 27741; KEGG R01969; MetaNetX MNXR138729, MNXR103346

9. deoxyuridine phosphorylase, EC 2.4.2.3
   Deoxyuridine + Phosphate ⇌ 2-Deoxy-D-ribose 1-phosphate + Uracil  (cytoplasm)
   Genes: SCO4917 or deoA [SCO4890]
   Rhea 22827; KEGG R02484; MetaNetX MNXR97818, MNXR138258

10. Uridine phosphorylase, EC 2.4.2.3
   Phosphate + Uridine ⇌ alpha-D-Ribose 1-phosphate + Uracil  (cytoplasm)
   Rhea 24391; KEGG R01876; MetaNetX MNXR103377

11. purine-nucleoside phosphorylase (Inosine), EC 2.4.2.1
   Inosine + Phosphate ⇌ Hypoxanthine + alpha-D-Ribose 1-phosphate  (cytoplasm)
   Genes: SCO4917
   Rhea 27649; KEGG R01863; MetaNetX MNXR103347

12. hypoxanthine phosphoribosyltransferase (Hypoxanthine), EC 2.4.2.8
   Hypoxanthine + 5-Phospho-alpha-D-ribose 1-diphosphate ⇌ IMP + Diphosphate  (cytoplasm)
   Genes: hprT [SCO3405]
   Rhea 17976; KEGG R01132; MetaNetX MNXR100752

13. Nucleoside triphosphate pyrophosphorylase (itp), EC 3.6.1.66
   H2O + ITP ⇌ H+ + IMP + Diphosphate  (cytoplasm)
   Genes: SCO2902 or SCO3100
   Rhea 29402; KEGG R00720; MetaNetX MNXR102056

14. purine-nucleoside phosphorylase (Deoxyinosine), EC 2.4.2.1
   Deoxyinosine + Phosphate ⇌ 2-Deoxy-D-ribose 1-phosphate + Hypoxanthine  (cytoplasm)
   Genes: SCO4917 or deoA [SCO4890]
   Rhea 27753; KEGG R02748; MetaNetX MNXR138730, MNXR103348

15. purine-nucleoside phosphorylase (Deoxyadenosine), EC 2.4.2.1
   Deoxyadenosine + Phosphate ⇌ 2-Deoxy-D-ribose 1-phosphate + Adenine  (cytoplasm)
   Genes: SCO4917
   Rhea 27745; KEGG R02557; MetaNetX MNXR103344, MNXR138728

16. adenine phosphoribosyltransferase, EC 2.4.2.7
   Adenine + 5-Phospho-alpha-D-ribose 1-diphosphate → AMP + Diphosphate  (cytoplasm)
   Genes: apt [SCO1514]
   Rhea 16612; KEGG R00190; MetaNetX MNXR95482

17. thymidine phosphorylase, EC 2.4.2.4
   Phosphate + Thymidine ⇌ 2-Deoxy-D-ribose 1-phosphate + Thymine  (cytoplasm)
   Genes: deoA [SCO4890]
   Rhea 16040; KEGG R01570; MetaNetX MNXR138868, MNXR104887

18. uracil phosphoribosyltransferase, EC 2.4.2.9
   5-Phospho-alpha-D-ribose 1-diphosphate + Uracil → Diphosphate + UMP  (cytoplasm)
   Genes: pyrR [SCO1488] or upp [SCO4041]
   Rhea 13020; KEGG R00966; MetaNetX MNXR105142

19. UMP kinase, EC 2.7.4.22
   ATP + UMP → ADP + UDP  (cytoplasm)
   Genes: pyrH [SCO5626]
   Rhea 24403; KEGG R00158; MetaNetX MNXR105118

20. xanthine dehydrogenase, EC 1.17.1.4
   H2O + Nicotinamide adenine dinucleotide + Xanthine ⇌ H+ + Nicotinamide adenine dinucleotide - reduced + Urate  (cytoplasm)
   Genes: (SCO4971 and SCO4972) or (SCO0690 and SCO0691) or (SCO1132 and SCO1133)
   Rhea 16672; KEGG R02103; MetaNetX MNXR105225

21. Xanthine-guanine phosphoribosyltransferase, EC 2.4.2.8
   5-Phospho-alpha-D-ribose 1-diphosphate + Xanthine ⇌ Diphosphate + Xanthosine 5'-phosphate  (cytoplasm)
   Genes: hprT [SCO3405]
   Rhea 10803; KEGG R02142; MetaNetX MNXR138922, MNXR105243

22. adenylate kinase, EC 2.7.4.3
   AMP + ATP → 2 ADP  (cytoplasm)
   Genes: adk [SCO4723]
   KEGG R00127; MetaNetX MNXR95450

23. adentylate kinase (GTP, irreversible), EC 2.7.4.10, 2.7.4.4
   AMP + GTP → ADP + GDP  (cytoplasm)
   Genes: adk [SCO4723]
   MetaNetX MNXR95452

24. adenylate cyclase, EC 4.6.1.1
   ATP → cAMP + Diphosphate  (cytoplasm)
   Genes: cya [SCO4928]
   Rhea 15392; KEGG R00089; MetaNetX MNXR95444

25. 3',5'-cyclic-nucleotide phosphodiesterase, EC 3.1.4.53
   cAMP + H2O → AMP + H+  (cytoplasm)
   Genes: cpdA [SCO6075]
   Rhea 25280; KEGG R00191; MetaNetX MNXR95886

26. adenosine kinase, EC 2.7.1.20
   Adenosine + ATP → ADP + AMP + H+  (cytoplasm)
   Genes: SCO2158
   Rhea 20827; KEGG R00185; MetaNetX MNXR95456

27. ADPribose diphosphatase, EC 3.6.1.13
   ADPribose + H2O → AMP + 2 H+ + alpha-D-Ribose 5-phosphate  (cytoplasm)
   Genes: SCO1775
   Rhea 10415; KEGG R01054; MetaNetX MNXR106807, MNXR95480

28. ATP amine hydrolysis (spontaneous), EC 3.5.4.18
   ATP + H2O + H+ → ITP + Ammonium  (cytoplasm)
   Genes: none (spontaneous)
   Rhea 13040; KEGG R00088; MetaNetX MNXR96130

29. adentylate kinase (ITP, irreversible)
   AMP + ITP → ADP + IDP  (cytoplasm)
   Genes: adk [SCO4723]
   MetaNetX MNXR95453

30. nucleoside-triphosphatase (ITP), EC 3.6.1.5
   H2O + ITP → H+ + IDP + Phosphate  (cytoplasm)
   Genes: rsgA [SCO6149]
   Rhea 28333; KEGG R00719; MetaNetX MNXR100892

31. cyanase
   2 H+ + carbamate → CO2 + Ammonium  (cytoplasm)
   Rhea 15649; KEGG R07316; MetaNetX MNXR96481

32. Cytosine deaminase, EC 3.5.4.1
   Cytosine + H2O + H+ → Ammonium + Uracil  (cytoplasm)
   Genes: SCO4634
   Rhea 20608; KEGG R00974; MetaNetX MNXR96927

33. cytidine deaminase, EC 3.5.4.5
   Cytidine + H2O + H+ → Ammonium + Uridine  (cytoplasm)
   Genes: SCO4889 or SCO5680
   Rhea 16072; KEGG R01878; MetaNetX MNXR97039

34. uridine kinase, EC 2.7.1.48
   ATP + Uridine → H+ + ADP + UMP  (cytoplasm)
   Genes: SCO4909
   Rhea 16826; KEGG R00964; MetaNetX MNXR105162

35. ADDED, EC 2.7.1.48
   GTP + Uridine → GDP + H+ + UMP  (cytoplasm)
   Genes: SCO4909
   KEGG R00968; MetaNetX MNXR105163

36. cytidine kinase, EC 2.7.1.213
   ATP + Cytidine → H+ + ADP + CMP  (cytoplasm)
   Genes: SCO4909
   Rhea 24674; KEGG R00513; MetaNetX MNXR97041

37. cytidine kinase, EC 2.7.1.213
   Cytidine + GTP ⇌ H+ + GDP + CMP  (cytoplasm)
   Genes: SCO4909
   Rhea 28162; KEGG R00517; MetaNetX MNXR97042

38. cytidylate kinase (CMP), EC 2.7.4.25
   ATP + CMP → ADP + CDP  (cytoplasm)
   Genes: cmk [SCO1760]
   Rhea 11603; KEGG R00512; MetaNetX MNXR97047

39. nucleoside-diphosphate kinase (ATP:CDP), EC 2.7.4.6
   ATP + CDP ⇌ ADP + CTP  (cytoplasm)
   Genes: ndk [SCO2612]
   Rhea 25240; KEGG R00570; MetaNetX MNXR101936

40. nucleoside-triphosphatase (CTP), EC 4.2.1.130
   CTP + H2O → CDP + H+ + Phosphate  (cytoplasm)
   Genes: rsgA [SCO6149]
   Rhea 29390; KEGG R00569; MetaNetX MNXR102045

41. ribonucleoside-diphosphate reductase (CDP), EC 1.17.4.1
   CDP + Reduced thioredoxin → dCDP + H2O + Oxidized thioredoxin  (cytoplasm)
   Genes: (nrdM [SCO5225] and nrdL [SCO5226] and trxA2 [SCO0885]) or (nrdJ [SCO5805] and trxA2 [SCO0885]) or (nrdM [SCO5225] and nrdL [SCO5226] and trxA [SCO3889]) or (nrdJ [SCO5805] and trxA [SCO3889]) or (nrdM [SCO5225] and nrdL [SCO5226] and SCO5419) or (nrdJ [SCO5805] and SCO5419) or (nrdM [SCO5225] and nrdL [SCO5226] and trxA2 [SCO5438]) or (nrdJ [SCO5805] and trxA2 [SCO5438])
   KEGG R02024; MetaNetX MNXR104064

42. nucleoside-diphosphate kinase (ATP:dCDP), EC 2.7.4.6
   ATP + dCDP ⇌ ADP + dCTP  (cytoplasm)
   Genes: ndk [SCO2612]
   Rhea 27681; KEGG R02326; MetaNetX MNXR101939

43. dCTP deaminase, EC 3.5.4.13
   dCTP + H2O + H+ → dUTP + Ammonium  (cytoplasm)
   Genes: dcd [SCO3678]
   Rhea 22683; KEGG R02325; MetaNetX MNXR97201

44. dUTP diphosphatase, EC 3.6.1.23
   dUTP + H2O → dUMP + H+ + Diphosphate  (cytoplasm)
   Genes: dut [SCO5868]
   Rhea 10251; KEGG R02100; MetaNetX MNXR97822

45. nucleoside-diphosphate kinase (ATP:dUDP), EC 2.7.4.6
   ATP + dUDP ⇌ ADP + dUTP  (cytoplasm)
   Genes: ndk [SCO2612]
   Rhea 28585; KEGG R02331; MetaNetX MNXR101938

46. Nucleoside triphosphate pyrophosphorylase (dctp), EC 3.6.1.65
   dCTP + H2O → dCMP + H+ + Diphosphate  (cytoplasm)
   Genes: SCO3100
   Rhea 22639; KEGG R01668; MetaNetX MNXR97203

47. cytidylate kinase (dCMP), EC 2.7.4.25
   ATP + dCMP → ADP + dCDP  (cytoplasm)
   Genes: cmk [SCO1760]
   Rhea 25097; KEGG R01665; MetaNetX MNXR97053

48. Nucleoside triphosphate pyrophosphorylase (ctp), EC 3.6.1.8
   CTP + H2O → CMP + H+ + Diphosphate  (cytoplasm)
   Genes: SCO3100
   Rhea 27765; KEGG R00515; MetaNetX MNXR102053

49. Deoxyadenosine deaminase, EC 3.5.4.4
   Deoxyadenosine + H2O + H+ → Deoxyinosine + Ammonium  (cytoplasm)
   Genes: SCO2546 or add [SCO4644] or add1 [SCO4901] or SCO5662 or add [SCO7268]
   Rhea 28193; KEGG R02556; MetaNetX MNXR97076

50. deoxycytidine deaminase, EC 3.5.4.5
   Deoxycytidine + H2O + H+ → Deoxyuridine + Ammonium  (cytoplasm)
   Genes: SCO4889 or SCO5680
   Rhea 13436; KEGG R02485; MetaNetX MNXR97207

51. deoxyuridine kinase (ATP:Deoxyuridine), EC 2.7.1.21
   ATP + Deoxyuridine → ADP + dUMP + H+  (cytoplasm)
   Genes: tdk [SCO5845]
   Rhea 28209; KEGG R02099; MetaNetX MNXR97817

52. GTP amine hydrolysis (spontaneous)
   GTP + H2O + H+ → Ammonium + XTP  (cytoplasm)
   Genes: none (spontaneous)
   MetaNetX MNXR100459

53. Nucleoside triphosphate pyrophosphorylase (xtp), EC 3.6.1.66
   H2O + XTP → H+ + Diphosphate + Xanthosine 5'-phosphate  (cytoplasm)
   Genes: SCO2902 or SCO3100
   Rhea 28613; KEGG R02720; MetaNetX MNXR102051, MNXR138659

54. guanylate cyclase, EC 4.6.1.1
   GTP → 3',5'-Cyclic GMP + Diphosphate  (cytoplasm)
   Genes: cya [SCO4928]
   Rhea 13668; KEGG R00434; MetaNetX MNXR100463

55. 3',5'-cyclic-nucleotide phosphodiesterase, EC 3.1.4.35
   3',5'-Cyclic GMP + H2O → GMP + H+  (cytoplasm)
   Genes: cpdA [SCO6075]
   Rhea 16960; KEGG R01234; MetaNetX MNXR100078

56. nucleoside-diphosphate kinase (ATP:GDP), EC 2.7.4.6
   ATP + GDP ⇌ ADP + GTP  (cytoplasm)
   Genes: ndk [SCO2612]
   Rhea 27689; KEGG R00330; MetaNetX MNXR96119

57. nucleoside-diphosphate kinase (ATP:UDP), EC 2.7.4.6
   ATP + UDP ⇌ ADP + UTP  (cytoplasm)
   Genes: ndk [SCO2612]
   Rhea 25101; KEGG R00156; MetaNetX MNXR101935

58. Nucleoside triphosphate pyrophosphorylase (utp), EC 6.3.5.2
   H2O + UTP → H+ + Diphosphate + UMP  (cytoplasm)
   Genes: SCO3100
   Rhea 29398; KEGG R00662; MetaNetX MNXR102055

59. nicotinate-nucleotide adenylyltransferase, EC 2.7.7.18
   ATP + H+ + Nicotinate D-ribonucleotide → Deamino-NAD+ + Diphosphate  (cytoplasm)
   Genes: nadD [SCO2579]
   Rhea 22863; KEGG R03005; MetaNetX MNXR101978

60. nucleoside-triphosphatase (GTP), EC 3.6.5.4
   GTP + H2O → GDP + H+ + Phosphate  (cytoplasm)
   Genes: ffh [SCO5586]
   Rhea 19672; KEGG R00335; MetaNetX MNXR102043

61. Nucleoside triphosphate pyrophosphorylase (gtp), EC 3.6.1.8
   GTP + H2O → GMP + H+ + Diphosphate  (cytoplasm)
   Genes: SCO3100
   Rhea 29394; KEGG R00426; MetaNetX MNXR102052

62. Nucleoside triphosphate pyrophosphorylase (atp), EC 3.6.1.8
   ATP + H2O → AMP + H+ + Diphosphate  (cytoplasm)
   Genes: SCO3100
   Rhea 14248; KEGG R00087; MetaNetX MNXR102054

63. Nucleoside triphosphate tripolyhydrolase, EC 3.1.5.1
   GTP + H2O → Guanosine + Inorganic triphosphate  (cytoplasm)
   Genes: SCO2470
   MetaNetX MNXR102058

64. ribonucleoside-diphosphate reductase (ADP), EC 1.17.4.1
   ADP + Reduced thioredoxin → dADP + H2O + Oxidized thioredoxin  (cytoplasm)
   Genes: (nrdM [SCO5225] and nrdL [SCO5226] and trxA2 [SCO0885]) or (nrdJ [SCO5805] and trxA2 [SCO0885]) or (nrdM [SCO5225] and nrdL [SCO5226] and trxA [SCO3889]) or (nrdJ [SCO5805] and trxA [SCO3889]) or (nrdM [SCO5225] and nrdL [SCO5226] and SCO5419) or (nrdJ [SCO5805] and SCO5419) or (nrdM [SCO5225] and nrdL [SCO5226] and trxA2 [SCO5438]) or (nrdJ [SCO5805] and trxA2 [SCO5438])
   KEGG R02017; MetaNetX MNXR104060

65. deoxyadenylate kinase, EC 2.7.4.3
   ATP + dAMP ⇌ ADP + dADP  (cytoplasm)
   Genes: adk [SCO4723]
   Rhea 23103; KEGG R01547; MetaNetX MNXR96117

66. nucleoside-diphosphate kinase (ATP:dADP), EC 2.7.4.6
   ATP + dADP ⇌ ADP + dATP  (cytoplasm)
   Genes: ndk [SCO2612]
   Rhea 27677; KEGG R01137; MetaNetX MNXR101940

67. dATP amine hydrolysis (spontaneous)
   dATP + H2O + H+ → dITP + Ammonium  (cytoplasm)
   Genes: none (spontaneous)
   MetaNetX MNXR97174

68. Nucleoside triphosphate pyrophosphorylase (ditp), EC 3.6.1.66
   dITP + H2O → dIMP + H+ + Diphosphate  (cytoplasm)
   Genes: SCO2902 or SCO3100
   Rhea 28345; KEGG R03531; MetaNetX MNXR102050

69. Nucleoside triphosphate pyrophosphorylase (datp), EC 3.6.1.19
   dATP + H2O → dAMP + H+ + Diphosphate  (cytoplasm)
   Genes: SCO3100
   MetaNetX MNXR97173

70. ribonucleoside-diphosphate reductase (GDP), EC 1.17.4.1
   GDP + Reduced thioredoxin → dGDP + H2O + Oxidized thioredoxin  (cytoplasm)
   Genes: (nrdM [SCO5225] and nrdL [SCO5226] and trxA2 [SCO0885]) or (nrdJ [SCO5805] and trxA2 [SCO0885]) or (nrdM [SCO5225] and nrdL [SCO5226] and trxA [SCO3889]) or (nrdJ [SCO5805] and trxA [SCO3889]) or (nrdM [SCO5225] and nrdL [SCO5226] and SCO5419) or (nrdJ [SCO5805] and SCO5419) or (nrdM [SCO5225] and nrdL [SCO5226] and trxA2 [SCO5438]) or (nrdJ [SCO5805] and trxA2 [SCO5438])
   KEGG R02019; MetaNetX MNXR104062

71. deoxyguanylate kinase (dGMP:ATP), EC 2.7.4.8
   ATP + dGMP ⇌ ADP + dGDP  (cytoplasm)
   Genes: gmk [SCO1479]
   Rhea 12700; KEGG R02090; MetaNetX MNXR97320

72. nucleoside-diphosphate kinase (ATP:dGDP), EC 2.7.4.6
   ATP + dGDP ⇌ ADP + dGTP  (cytoplasm)
   Genes: ndk [SCO2612]
   Rhea 27693; KEGG R01857; MetaNetX MNXR96118

73. Nucleoside triphosphate pyrophosphorylase (dgtp), EC 6.1.1.14
   dGTP + H2O → dGMP + H+ + Diphosphate  (cytoplasm)
   Genes: SCO3100
   Rhea 28365; KEGG R01855; MetaNetX MNXR102049

74. Nucleoside triphosphate tripolyhydrolase, EC 3.1.5.1
   dGTP + H2O → Deoxyguanosine + Inorganic triphosphate  (cytoplasm)
   Genes: SCO2470
   Rhea 15196; KEGG R01856; MetaNetX MNXR102057

75. ribonucleoside-diphosphate reductase (UDP), EC 1.17.4.1
   Reduced thioredoxin + UDP → dUDP + H2O + Oxidized thioredoxin  (cytoplasm)
   Genes: (nrdM [SCO5225] and nrdL [SCO5226] and trxA2 [SCO0885]) or (nrdJ [SCO5805] and trxA2 [SCO0885]) or (nrdM [SCO5225] and nrdL [SCO5226] and trxA [SCO3889]) or (nrdJ [SCO5805] and trxA [SCO3889]) or (nrdM [SCO5225] and nrdL [SCO5226] and SCO5419) or (nrdJ [SCO5805] and SCO5419) or (nrdM [SCO5225] and nrdL [SCO5226] and trxA2 [SCO5438]) or (nrdJ [SCO5805] and trxA2 [SCO5438])
   KEGG R02018; MetaNetX MNXR104066

76. thymidine kinase (ATP:thymidine), EC 2.7.1.21
   ATP + Thymidine → ADP + dTMP + H+  (cytoplasm)
   Genes: tdk [SCO5845]
   Rhea 19132; KEGG R01567; MetaNetX MNXR104885

77. dTMP kinase, EC 2.7.4.9
   ATP + dTMP ⇌ ADP + dTDP  (cytoplasm)
   Genes: tmk [SCO3542]
   Rhea 13520; KEGG R02094; MetaNetX MNXR97804

78. nucleoside-diphosphate kinase (ATP:dTDP), EC 2.7.4.6
   ATP + dTDP ⇌ ADP + dTTP  (cytoplasm)
   Genes: ndk [SCO2612]
   Rhea 27685; KEGG R02093; MetaNetX MNXR101937

79. Nucleoside triphosphate pyrophosphorylase (dttp), EC 3.6.1.19
   dTTP + H2O → dTMP + H+ + Diphosphate  (cytoplasm)
   Genes: SCO3100
   Rhea 28537; KEGG R11323; MetaNetX MNXR97809

80. Xanthosine hydrolase, EC 3.2.2.1
   H2O + Xanthosine → D-Ribose + Xanthine  (cytoplasm)
   Genes: SCO3779
   Rhea 27997; KEGG R02143; MetaNetX MNXR105245